phosphopantothenate biosynthesis II in Serinicoccus marinus
Subsystem of Serinicoccus-marinus (paromita98/RECONSTRUCTION-OF-GENOME-SCALE-METABOLIC-MODEL), a genome-scale metabolic model of Serinicoccus marinus. It holds 3 reactions and 1 gene.

1. ATP:pantothenate 4'-phosphotransferase, EC 2.7.1.33
   ATP + Pantetheine => H+ + ADP + Phosphopantetheine  (cytosol)
   Genes: NZ_CP043808_1_598213_597290

2. ATP:pantothenate 4'-phosphotransferase, EC 2.7.1.33
   ATP + N-Pantothenoylcysteine => H+ + ADP + (R)-4'-Phosphopantothenoyl-L-cysteine  (cytosol)
   Genes: NZ_CP043808_1_598213_597290

3. ATP:pantothenate 4'-phosphotransferase, EC 2.7.1.33
   ATP + PAN => H+ + ADP + 4-phosphopantothenate  (cytosol)
   Genes: NZ_CP043808_1_598213_597290